# Porphyrin metabolism - Rhizobium etli bv. phaseoli IE4803
KEGG pathway rep00860
Organism: Rhizobium etli bv. phaseoli IE4803 (Prokaryotes > Bacteria > Alphaproteobacteria > Rhizobium)
Derived from the reference map by orthology, which does not show that the pathway is active here.
Class: Metabolism > Metabolism of cofactors and vitamins

Porphyrins are a group of chemical compounds with the backbone ring structure consisting of four linked pyrrole units. Metal complexes of porphyrins, as well as those of corrinoids with the one-carbon shorter ring structure, play important biological roles. They include iron-containing heme, magnesium-containing chlorophyll, nickel-containing coenzyme F430 and cobalt-containing cobamide (such as vitamin B12 coenzyme) as shown in this map.

Cobalamin biosynthesis, aerobic, uroporphyrinogen III => precorrin 2 => cobyrinate a,c-diamide (module M00925, complete in this genome)
1) Uroporphyrinogen III => Precorrin 2. 2 S-Adenosyl-L-methionine + Uroporphyrinogen III <=> 2 S-Adenosyl-L-homocysteine + Precorrin 2 (R03194, EC 2.1.1.107). Catalysed by uroporphyrin-III C-methyltransferase / precorrin-2 dehydrogenase / sirohydrochlorin ferrochelatase: cysG (IE4803_CH02031); uroporphyrin-III C-methyltransferase: cobA (IE4803_CH02534).
2) Precorrin 2 => Precorrin 3A. S-Adenosyl-L-methionine + Precorrin 2 <=> S-Adenosyl-L-homocysteine + Precorrin 3A + H+ (R03948, EC 2.1.1.130). Catalysed by precorrin-2/cobalt-factor-2 C20-methyltransferase: cobI (IE4803_PA00412).
3) Precorrin 3A => Precorrin 3B. Precorrin 3A + Oxygen + NADH + H+ <=> Precorrin 3B + NAD+ + H2O (R05217, EC 1.14.13.83). Catalysed by precorrin-3B synthase: cobG (IE4803_PA00414).
4) Precorrin 3B => Precorrin 4. S-Adenosyl-L-methionine + Precorrin 3B <=> S-Adenosyl-L-homocysteine + Precorrin 4 (R05180, EC 2.1.1.131). Catalysed by precorrin-3B C17-methyltransferase / cobalt-factor III methyltransferase: cobJ (IE4803_PA00411).
5) Precorrin 4 => Precorrin 5. S-Adenosyl-L-methionine + Precorrin 4 <=> S-Adenosyl-L-homocysteine + Precorrin 5 (R05181, EC 2.1.1.133). Catalysed by precorrin-4/cobalt-precorrin-4 C11-methyltransferase: cobM (IE4803_PA00408).
6) Precorrin 5 => Precorrin 6X. Precorrin 6X + Acetate + S-Adenosyl-L-homocysteine <=> Precorrin 5 + S-Adenosyl-L-methionine + H2O (R05219, EC 2.1.1.152). Catalysed by precorrin-6A synthase: cobF (IE4803_PA00415).
7) Precorrin 6X => Precorrin 6Y. Precorrin 6Y + NADP+ <=> Precorrin 6X + NADPH + H+ (R05150, EC 1.3.1.54). Catalysed by precorrin-6A/cobalt-precorrin-6A reductase: cobK (IE4803_PA00410).
8) Precorrin 6Y => Precorrin 8X. 2 S-Adenosyl-L-methionine + Precorrin 6Y <=> 2 S-Adenosyl-L-homocysteine + Precorrin 8X + CO2 (R05149, EC 2.1.1.132). Catalysed by precorrin-6B C5,15-methyltransferase / cobalt-precorrin-6B C5,C15-methyltransferase: cobL (IE4803_PA00409).
9) Precorrin 8X <=> Hydrogenobyrinate (R05177, EC 5.4.99.61). Catalysed by precorrin-8X/cobalt-precorrin-8 methylmutase: cobH (IE4803_PA00413).
10) Hydrogenobyrinate => Hydrogenobyrinate a,c diamide. Hydrogenobyrinate + 2 L-Glutamine + 2 ATP + 2 H2O <=> Hydrogenobyrinate a,c diamide + 2 Orthophosphate + 2 L-Glutamate + 2 ADP (R05224, EC 6.3.5.9). Catalysed by cobyrinic acid a,c-diamide synthase: cobB (IE4803_CH02533).
11) Hydrogenobyrinate a,c diamide => Cob(II)yrinate a,c diamide. Hydrogenobyrinate a,c diamide + Cobalt ion + ATP + H2O <=> Cob(II)yrinate a,c diamide + Orthophosphate + ADP + H+ (R05227, EC 6.6.1.2). Catalysed by cobaltochelatase CobN: cobN (IE4803_CH02539); cobaltochelatase CobS: cobS-1 (IE4803_CH04196); cobaltochelatase CobT: cobT-1 (IE4803_CH04195).

Cobalamin biosynthesis, anaerobic, uroporphyrinogen III => sirohydrochlorin => cobyrinate a,c-diamide (module M00924, partly present)
1) Uroporphyrinogen III => Precorrin 2. Reaction R03194 (cysG, cobA), as in step 1 of module M00925.
2) Precorrin 2 => Sirohydrochlorin. Precorrin 2 + NAD+ <=> Sirohydrochlorin + NADH + H+ (R03947, EC 1.3.1.76). Catalysed by uroporphyrin-III C-methyltransferase / precorrin-2 dehydrogenase / sirohydrochlorin ferrochelatase: cysG.
3) Sirohydrochlorin => Cobalt-sirohydrochlorin. Reaction R05807. No gene is listed for this step.
4) Cobalt-sirohydrochlorin => Cobalt-factor III. Cobalt-sirohydrochlorin + S-Adenosyl-L-methionine <=> Cobalt-factor III + S-Adenosyl-L-homocysteine (R05808, EC 2.1.1.151). Catalysed by precorrin-2/cobalt-factor-2 C20-methyltransferase: cobI.
5) Cobalt-factor III => Cobalt-precorrin 4. S-Adenosyl-L-methionine + Cobalt-factor III + Reduced acceptor <=> S-Adenosyl-L-homocysteine + Cobalt-precorrin 4 + Acceptor (R11580, EC 2.1.1.272). Catalysed by precorrin-3B C17-methyltransferase / cobalt-factor III methyltransferase: cobJ.
6) Cobalt-precorrin 4 => Cobalt-precorrin 5A. Cobalt-precorrin 4 + S-Adenosyl-L-methionine <=> Cobalt-precorrin 5A + S-Adenosyl-L-homocysteine (R05810, EC 2.1.1.271). Catalysed by precorrin-4/cobalt-precorrin-4 C11-methyltransferase: cobM.
7) Cobalt-precorrin 5A => Cobalt-precorrin 5B. Cobalt-precorrin 5A + H2O <=> Cobalt-precorrin 5B + Acetaldehyde (R07772, EC 3.7.1.12). Catalysed by cobalt-precorrin 5A hydrolase: IE4803_CH02536.
8) Cobalt-precorrin 5B => Cobalt-precorrin 6. Reaction R07773. No gene is listed for this step.
9) Cobalt-precorrin 6 => Cobalt-dihydro-precorrin 6. Cobalt-precorrin 6 + NADH + H+ <=> Cobalt-dihydro-precorrin 6 + NAD+ (R05812, EC 1.3.1.106). Catalysed by precorrin-6A/cobalt-precorrin-6A reductase: cobK.
10) Cobalt-dihydro-precorrin 6 => Cobalt-precorrin 7. Cobalt-dihydro-precorrin 6 + S-Adenosyl-L-methionine <=> Cobalt-precorrin 7 + S-Adenosyl-L-homocysteine + CO2 (R07774, EC 2.1.1.196). Catalysed by precorrin-6B C5,15-methyltransferase / cobalt-precorrin-6B C5,C15-methyltransferase: cobL.
11) Cobalt-precorrin 7 => Cobalt-precorrin 8. Cobalt-precorrin 7 + S-Adenosyl-L-methionine <=> Cobalt-precorrin 8 + S-Adenosyl-L-homocysteine (R07775, EC 2.1.1.289). Catalysed by precorrin-6B C5,15-methyltransferase / cobalt-precorrin-6B C5,C15-methyltransferase: cobL.
12) Cobalt-precorrin 8 <=> Cobyrinate (R05814, EC 5.4.99.60). Catalysed by precorrin-8X/cobalt-precorrin-8 methylmutase: cobH.
13) Cobyrinate => Cob(II)yrinate a,c diamide. Cobyrinate + 2 L-Glutamine + 2 ATP + 2 H2O <=> Cob(II)yrinate a,c diamide + 2 L-Glutamate + 2 ADP + 2 Orthophosphate (R05815, EC 6.3.5.11). Catalysed by cobyrinic acid a,c-diamide synthase: cobB.

Heme biosynthesis, plants and bacteria, glutamate => heme (module M00121, partly present)
1) L-Glutamate => L-Glutamyl-tRNA(Glu). tRNA(Glu) + L-Glutamate + ATP <=> L-Glutamyl-tRNA(Glu) + Diphosphate + AMP (R05578, EC 6.1.1.17). Catalysed by glutamyl-tRNA synthetase: gltX (IE4803_CH04042).
2) L-Glutamyl-tRNA(Glu) => (S)-4-Amino-5-oxopentanoate. Reaction R04109. No gene is listed for this step.
3) (S)-4-Amino-5-oxopentanoate => 5-Aminolevulinate. 5-Aminolevulinate <=> (S)-4-Amino-5-oxopentanoate (R02272, EC 5.4.3.8). Catalysed by glutamate-1-semialdehyde 2,1-aminomutase: hemL (IE4803_PD00271).
4) 5-Aminolevulinate => Porphobilinogen. 2 5-Aminolevulinate <=> Porphobilinogen + 2 H2O (R00036, EC 4.2.1.24). Catalysed by porphobilinogen synthase: hemB (IE4803_CH01508).
5) Porphobilinogen => Hydroxymethylbilane. 4 Porphobilinogen + H2O <=> Hydroxymethylbilane + 4 Ammonia (R00084, EC 2.5.1.61). Catalysed by hydroxymethylbilane synthase: hemC (IE4803_CH04289).
6) Hydroxymethylbilane => Uroporphyrinogen III. Hydroxymethylbilane <=> Uroporphyrinogen III + H2O (R03165, EC 4.2.1.75). Catalysed by uroporphyrinogen-III synthase: hemD (IE4803_CH04290).
7) Uroporphyrinogen III => Coproporphyrinogen III. Uroporphyrinogen III <=> Coproporphyrinogen III + 4 CO2 (R03197, EC 4.1.1.37). Catalysed by uroporphyrinogen decarboxylase: hemE (IE4803_CH04513).
8) Coproporphyrinogen III => Protoporphyrinogen IX. Coproporphyrinogen III + Oxygen <=> Protoporphyrinogen IX + 2 CO2 + 2 H2O (R03220, EC 1.3.3.3). Catalysed by coproporphyrinogen III oxidase: hemF (IE4803_CH03267). Alternatively: Coproporphyrinogen III + 2 S-Adenosyl-L-methionine <=> Protoporphyrinogen IX + 2 CO2 + 2 L-Methionine + 2 5'-Deoxyadenosine (R06895, EC 1.3.98.3). Catalysed by oxygen-independent coproporphyrinogen III oxidase: hemN-1 (IE4803_PB00412), hemN-2 (IE4803_PB00452).
9) Protoporphyrinogen IX => Protoporphyrin. Protoporphyrinogen IX + 3 Acceptor <=> Protoporphyrin + 3 Reduced acceptor (R12605, EC 1.3.99.-). Catalysed by protoporphyrinogen IX oxidase: IE4803_CH04512.
10) Protoporphyrin => Heme. Protoporphyrin + Fe2+ <=> Heme + 2 H+ (R00310, EC 4.98.1.1). Catalysed by protoporphyrin/coproporphyrin ferrochelatase: hemH (IE4803_CH03932).

Cobalamin biosynthesis, cobyrinate a,c-diamide => cobalamin (module M00122, partly present)
1) Cob(II)yrinate a,c diamide => Adenosyl cobyrinate a,c diamide. 2 ATP + 2 Cob(II)yrinate a,c diamide + [Reduced NADPH---hemoprotein reductase] <=> 2 Triphosphate + 2 Adenosyl cobyrinate a,c diamide + [Oxidized NADPH---hemoprotein reductase] (R12184, EC 2.5.1.17). Catalysed by cob(I)alamin adenosyltransferase: IE4803_CH04162; cob(I)alamin adenosyltransferase: cobO (IE4803_CH02538).
2) Adenosyl cobyrinate a,c diamide => Adenosyl cobyrinate hexaamide. Adenosyl cobyrinate a,c diamide + 4 L-Glutamine + 4 ATP + 4 H2O <=> Adenosyl cobyrinate hexaamide + 4 L-Glutamate + 4 Orthophosphate + 4 ADP (R05225, EC 6.3.5.10). Catalysed by adenosylcobyric acid synthase: cobQ (IE4803_CH02545).
3) Adenosyl cobyrinate hexaamide => Adenosyl cobinamide. ATP + Adenosyl cobyrinate hexaamide + (R)-1-Aminopropan-2-ol <=> ADP + Orthophosphate + Adenosyl cobinamide (R07302, EC 6.3.1.10). Catalysed by cobalamin biosynthesis protein CobC: cobC (IE4803_CH02532); adenosylcobinamide-phosphate synthase: cobD (IE4803_CH02531).
4) Adenosyl cobinamide => Adenosyl cobinamide phosphate. Adenosyl cobinamide + ATP <=> Adenosyl cobinamide phosphate + ADP (R05221, EC 2.7.1.156). Catalysed by adenosylcobinamide kinase / adenosylcobinamide-phosphate guanylyltransferase: cobP (IE4803_CH02541). Alternatively: Adenosyl cobinamide + GTP <=> Adenosyl cobinamide phosphate + GDP (R06558, EC 2.7.1.156). Catalysed by adenosylcobinamide kinase / adenosylcobinamide-phosphate guanylyltransferase: cobP.
* Alternative to steps 3-4: Adenosyl cobyrinate hexaamide => Adenosyl cobinamide phosphate. Adenosyl cobyrinate hexaamide + D-1-Aminopropan-2-ol O-phosphate + ATP <=> Adenosyl cobinamide phosphate + ADP + Orthophosphate (R06529, EC 6.3.1.10). Catalysed by cobalamin biosynthesis protein CobC: cobC; adenosylcobinamide-phosphate synthase: cobD.
5) Adenosyl cobinamide phosphate => Adenosine-GDP-cobinamide. Adenosyl cobinamide phosphate + GTP <=> Adenosine-GDP-cobinamide + Diphosphate (R05222, EC 2.7.7.62). Catalysed by adenosylcobinamide kinase / adenosylcobinamide-phosphate guanylyltransferase: cobP.
6) New starting compound: Dimethylbenzimidazole => N1-(5-Phospho-alpha-D-ribosyl)-5,6-dimethylbenzimidazole. Nicotinate D-ribonucleotide + Dimethylbenzimidazole <=> Nicotinate + N1-(5-Phospho-alpha-D-ribosyl)-5,6-dimethylbenzimidazole + H+ (R04148, EC 2.4.2.21). Catalysed by nicotinate-nucleotide--dimethylbenzimidazole phosphoribosyltransferase: cobT (IE4803_CH02493).
7) N1-(5-Phospho-alpha-D-ribosyl)-5,6-dimethylbenzimidazole => alpha-Ribazole. Reaction R04594. No gene is listed for this step.
8) Adenosine-GDP-cobinamide + alpha-Ribazole => Cobamide coenzyme. Cobamide coenzyme + GMP <=> Adenosine-GDP-cobinamide + alpha-Ribazole (R05223, EC 2.7.8.26). Catalysed by adenosylcobinamide-GDP ribazoletransferase: cobS (IE4803_CH02494).

Further reactions
* Coproporphyrin III => Fe-coproporphyrin III. Fe-coproporphyrin III + 2 H+ <=> Coproporphyrin III + Fe2+ (R11329, EC 4.99.1.9). Catalysed by protoporphyrin/coproporphyrin ferrochelatase: hemH.
* Glycine => 5-Aminolevulinate. Succinyl-CoA + Glycine <=> 5-Aminolevulinate + CoA + CO2 (R00830, EC 2.3.1.37). Catalysed by 5-aminolevulinate synthase: hemA (IE4803_CH04227).
* Sirohydrochlorin => Siroheme. Siroheme + 2 H+ <=> Fe2+ + Sirohydrochlorin (R02864, EC 4.99.1.4). Catalysed by uroporphyrin-III C-methyltransferase / precorrin-2 dehydrogenase / sirohydrochlorin ferrochelatase: cysG.
* Cob(II)yrinate a,c diamide => Cob(I)yrinate a,c diamide. 2 Cob(II)yrinate a,c diamide + Reduced FMN <=> 2 Cob(I)yrinate a,c diamide + FMN + 2 H+ (R05218, EC 1.16.8.-). Catalysed by cob(II)yrinic acid a,c-diamide reductase: IE4803_CH02321.
* Cob(I)yrinate a,c diamide => Adenosyl cobyrinate a,c diamide. Cob(I)yrinate a,c diamide + ATP <=> Adenosyl cobyrinate a,c diamide + Triphosphate (R05220, EC 2.5.1.17). Catalysed by cob(I)alamin adenosyltransferase: IE4803_CH04162; cob(I)alamin adenosyltransferase: cobO.
* Uroporphyrinogen I => Coproporphyrinogen I. Uroporphyrinogen I <=> Coproporphyrinogen I + 4 CO2 (R04972, EC 4.1.1.37). Catalysed by uroporphyrinogen decarboxylase: hemE.
* 13(1)-Oxo-magnesium-protoporphyrin IX 13-monomethyl ester => Divinylprotochlorophyllide. 13(1)-Oxo-magnesium-protoporphyrin IX 13-monomethyl ester + S-Adenosyl-L-methionine <=> Divinylprotochlorophyllide + 5'-Deoxyadenosine + L-Methionine (R06270, EC 1.21.98.3). Catalysed by anaerobic magnesium-protoporphyrin IX monomethyl ester cyclase: bchE (IE4803_CH00453).
* 13(1)-Hydroxy-magnesium-protoporphyrin IX 13-monomethyl ester => 13(1)-Oxo-magnesium-protoporphyrin IX 13-monomethyl ester. 13(1)-Hydroxy-magnesium-protoporphyrin IX 13-monomethyl ester + S-Adenosyl-L-methionine <=> 13(1)-Oxo-magnesium-protoporphyrin IX 13-monomethyl ester + 5'-Deoxyadenosine + L-Methionine (R06269, EC 1.21.98.3). Catalysed by anaerobic magnesium-protoporphyrin IX monomethyl ester cyclase: bchE.
* Magnesium protoporphyrin monomethyl ester => 13(1)-Hydroxy-magnesium-protoporphyrin IX 13-monomethyl ester. Magnesium protoporphyrin monomethyl ester + S-Adenosyl-L-methionine + H2O <=> 13(1)-Hydroxy-magnesium-protoporphyrin IX 13-monomethyl ester + 5'-Deoxyadenosine + L-Methionine (R06268, EC 1.21.98.3). Catalysed by anaerobic magnesium-protoporphyrin IX monomethyl ester cyclase: bchE.
* Fe2+ => Fe3+. Oxygen + 4 Fe2+ + 4 H+ <=> 4 Fe3+ + 2 H2O (R00078, EC 1.16.3.1). Catalysed by bacterioferritin: bfr (IE4803_CH04469).
* Heme => Heme O. Heme + H2O + trans,trans-Farnesyl diphosphate <=> Heme O + Diphosphate (R07411, EC 2.5.1.141). Catalysed by heme o synthase: ctaB (IE4803_CH00962).
* Heme O => Heme A. Heme O + H2O + 2 Acceptor <=> Heme A + 2 Reduced acceptor (R07412, EC 1.17.99.9). Catalysed by heme a synthase: ctaA (IE4803_CH01561).
* Heme => Biliverdin-IX-delta + Fe2+. Heme + 3 Reduced acceptor + 3 Oxygen <=> Biliverdin-IX-delta + CO + Fe2+ + 3 Acceptor + 3 H2O (R11816, EC 1.14.99.58). Catalysed by heme oxygenase (biliverdin-IX-beta and delta-forming): IE4803_CH03309.
* Heme => Biliverdin-IX-beta + Fe2+. Heme + 3 Reduced acceptor + 3 Oxygen <=> Biliverdin-IX-beta + CO + Fe2+ + 3 Acceptor + 3 H2O (R11817, EC 1.14.99.58). Catalysed by heme oxygenase (biliverdin-IX-beta and delta-forming): IE4803_CH03309.
* Cob(I)alamin => Cobamide coenzyme. ATP + Cob(I)alamin <=> Triphosphate + Cobamide coenzyme (R01492, EC 2.5.1.17). Catalysed by cob(I)alamin adenosyltransferase: IE4803_CH04162; cob(I)alamin adenosyltransferase: cobO.
* Cobinamide => Adenosyl cobinamide. ATP + Cobinamide <=> Triphosphate + Adenosyl cobinamide (R07268, EC 2.5.1.17). Catalysed by cob(I)alamin adenosyltransferase: IE4803_CH04162; cob(I)alamin adenosyltransferase: cobO.

Compounds on the reference map, across all species
L-Glutamate; Heme; Glycine; L-Threonine; Cobamide coenzyme; 5-Aminolevulinate; Bilirubin; Biliverdin; Cytochrome c; Cob(II)alamin; Siroheme; Cob(I)alamin; Porphobilinogen; Aquacob(III)alamin; Hydroxymethylbilane; Uroporphyrinogen III; Protoporphyrinogen IX; Hemoglobin; Chlorophyllide; Protoporphyrin; Precorrin 2; Uroporphyrin III; 4,5-Dioxopentanoate; Cyanocobalamin; Protochlorophyllide; L-Glutamyl-tRNA(Glu); Transferrin[Fe(II)]2; Dimethylbenzimidazole; Transferrin[Fe(III)]2; (R)-1-Aminopropan-2-ol; Coproporphyrinogen III; Aminoimidazole ribotide; Magnesium protoporphyrin; (S)-4-Amino-5-oxopentanoate; D-1-Aminopropan-2-ol O-phosphate; Magnesium protoporphyrin monomethyl ester; N1-(5-Phospho-alpha-D-ribosyl)-5,6-dimethylbenzimidazole; Chlorophyll a; Chlorophyll b; Uroporphyrinogen I; Uroporphyrin I; Coproporphyrinogen I; Coproporphyrin I; Coproporphyrin III; Precorrin 3A; Cobyrinate; Cobinamide; alpha-Ribazole; Coenzyme F430; Sirohydrochlorin; Apoferritin; Apotransferrin; Oxyhemoglobin; Myoglobin; Cytochrome a; Catalase; Peroxidase; (3Z)-Phycocyanobilin; Bilirubin beta-diglucuronide; L-Urobilinogen; I-Urobilinogen; D-Urobilinogen; L-Urobilin; Urobilin; D-Urobilin; Pheophytin a; Bacteriopheophytin; (3Z)-Phycoerythrobilin; (3Z)-Phytochromobilin; Precorrin 6Y; Precorrin 6X; Hydrogenobyrinate; Precorrin 3B; Precorrin 4; Precorrin 8X; Precorrin 5; Hydrogenobyrinate a,c diamide; Cob(II)yrinate a,c diamide; Cob(I)yrinate a,c diamide; Adenosyl cobyrinate a,c diamide; Adenosyl cobyrinate hexaamide; Adenosyl cobinamide; Adenosyl cobinamide phosphate; Adenosine-GDP-cobinamide; Bacteriochlorophyll a; Bacteriochlorophyll b; Cobalt-sirohydrochlorin; Cobalt-precorrin 4; Cobalt-precorrin 6; Cobalt-dihydro-precorrin 6; Cobalt-precorrin 8; 15,16-Dihydrobiliverdin; 13(1)-Hydroxy-magnesium-protoporphyrin IX 13-monomethyl ester; 13(1)-Oxo-magnesium-protoporphyrin IX 13-monomethyl ester; Divinylprotochlorophyllide; Divinyl chlorophyllide a; Divinylchlorophyll a; Zn-Bacteriochlorophyll a; L-Threonine O-3-phosphate; Fe2+; Fe3+; Heme A; Heme O; Cobalt-precorrin 5A; Cobalt-precorrin 5B; Cobalt-precorrin 7; 7(1)-Hydroxychlorophyllide a; Chlorophyllide b; Cobalt-factor III; Pheophorbide a; Red chlorophyll catabolite; Pyropheophorbide a; Primary fluorescent chlorophyll catabolite; 7(1)-Hydroxychlorophyll a; 3-Vinylbacteriochlorophyllide a; 3-Hydroxyethylbacteriochlorophyllide a; 3-Hydroxyethylchlorophyllide a; Bacteriochlorophyllide a; Bacteriochlorophyllide b; 8-Ethyl-12-methyl-3-vinylbacteriochlorophyllide d; Bacteriochlorophyllide d; Bacteriochlorophyllide c; Bacteriochlorophyll d; Bacteriochlorophyll c; Ferritin; 5-Oxo-delta-bilirubin; Geranylgeranyl bacteriochlorophyllide a; Fe-coproporphyrin III; 8,12-Diethyl-3-vinylbacteriochlorophyllide d; 12-Ethyl-8-propyl-3-vinylbacteriochlorophyllide d; 12-Ethyl-8-isobutyl-3-vinylbacteriochlorophyllide d; 8-Ethyl-12-methylbacteriochlorophyllide d; 8,12-Diethylbacteriochlorophyllide d; 12-Ethyl-8-propylbacteriochlorophyllide d; 12-Ethyl-8-isobutylbacteriochlorophyllide d; Geranylgeranyl bacteriochlorophyllide b; Nickel-sirohydrochlorin; Nickel-sirohydrochlorin a,c-diamide; 15,17(3)-Seco-F430-17(3)-acid; Bacteriochlorophyllide e; Biliverdin-IX-delta; Biliverdin-IX-beta; 5-Hydroxybenzimidazole; 12,18-Didecarboxysiroheme; Dihydro-heme d1; Heme d1; 5-Methoxybenzimidazole; 5-Methoxy-6-methylbenzimidazole

Modules complete in this genome
* Cobalamin biosynthesis, aerobic, uroporphyrinogen III => precorrin 2 => cobyrinate a,c-diamide (M00925)

Related pathways
* Purine metabolism; Alanine, aspartate and glutamate metabolism; Glycine, serine and threonine metabolism; Riboflavin metabolism
